Th2_Cell_SpecificModel (HelikarLab/COMO): CoA catabolism
Organism: Homo sapiens
3 reactions and 7 genes.

1. Lysosomal Acid Phosphorylase (CoA) (LAPCOAl), EC 3.1.3.2
   CoA + H2O → Dephospho Coenzyme A + Orthophosphate  (lysosome)
   Genes: ACP2 or ACP3 or ACP6 or ACP5
   Note: IT. human enzymes overexpressed on E.coli, Pig Liver

2. Phosphatase (Pan4P) (PAN4PP), EC 3.1.3.-
   H2O + Pantetheine 4-Phosphate → Orthophosphate + Pantetheine  (cytoplasm)
   Note: IT. human enzymes overexpressed on E.coli

3. (R)-Pantetheine Amidohydrolase (PNTEH), EC 3.5.1.92
   H2O + Pantetheine → Cysteamine + (R)-Pantothenate  (cytoplasm)
   Genes: (VNN1) and (VNN2) and (VNN3P)
   Note: EC 3.5.1- KEGG RXN R02973 RM